Ubiquinone and other terpenoid-quinone biosynthesis in Synechococcus sp. WH 7803
Subsystem of KBase model GCF_000063505.1, a genome-scale metabolic model of Synechococcus sp. WH 7803. It holds 16 reactions and 12 genes.
The model file names no subsystems; reactions are grouped by the subsystem or pathway that their identifiers have in BiGG, VMH, KEGG or MetaCyc, so a group may be only a fragment of its pathway.

1. solanesyl-diphosphate:4-hydroxybenzoate nonaprenyltransferase (rxn05034_c0), EC 2.5.1.39
   4-Hydroxybenzoate + Solanesyl diphosphate <-> PPi + H+ + Nonaprenyl-4-hydroxybenzoate  (cytosol)
   Genes: SYNWH7803_RS09160

2. L-Tyrosine:2-oxoglutarate aminotransferase (rxn00527_c0), EC 2.6.1.1, 2.6.1.5, 2.6.1.57
   2-Oxoglutarate + L-Tyrosine <-> L-Glutamate + p-hydroxyphenylpyruvate  (cytosol)
   Genes: (SYNWH7803_RS07265 and SYNWH7803_RS09320) or SYNWH7803_RS11525

3. all-trans-octaprenyl-diphosphate:4-hydroxybenzoate 3-octaprenyltransferase (rxn03893_c0), EC 2.5.1.-, 2.5.1.39
   4-Hydroxybenzoate + Farnesylfarnesylgeraniol -> PPi + H+ + 3-Octaprenyl-4-hydroxybenzoate  (cytosol)
   Genes: SYNWH7803_RS09160

4. 3-octaprenyl-4-hydroxybenzoate carboxy-lyase (rxn03393_c0), EC 4.1.1.-
   H+ + 3-Octaprenyl-4-hydroxybenzoate -> CO2 + 2-Octaprenylphenol  (cytosol)
   Genes: SYNWH7803_RS05075 or SYNWH7803_RS05440

5. rxn03394 (rxn03394_c0), EC 1.14.13.-
   NADPH + O2 + H+ + 2-Octaprenylphenol -> H2O + NADP + 2-Octaprenyl-6-hydroxyphenol  (cytosol)
   Genes: SYNWH7803_RS08420

6. S-adenosyl-L-methionine:3-(all-trans-octaprenyl)benzene-1,2-diol 2-O-methyltransferase (rxn03395_c0), EC 2.1.1.222
   S-Adenosyl-L-methionine + 2-Octaprenyl-6-hydroxyphenol -> S-Adenosyl-homocysteine + H+ + 2-Octaprenyl-6-methoxyphenol  (cytosol)

7. Chorismate hydroxymutase (rxn01258_c0), EC 5.4.4.2, 5.4.99.6
   Chorismate <-> Isochorismate  (cytosol)
   Genes: SYNWH7803_RS11470

8. 2-succinyl-5-enolpyruvyl-6-hydroxy-3-cyclohexene-1-carboxylate synthase (rxn11702_c0), EC 2.2.1.9
   2-Oxoglutarate + H+ + Isochorismate -> CO2 + 2-Succinyl-5-enolpyruvyl-6-hydroxy-3-cyclohexene-1-carboxylate  (cytosol)
   Genes: SYNWH7803_RS05015

9. 2-succinyl-6-hydroxy-2,4-cyclohexadiene-1-carboxylate synthase (rxn11703_c0), EC 4.2.99.20
   2-Succinyl-5-enolpyruvyl-6-hydroxy-3-cyclohexene-1-carboxylate -> Pyruvate + SHCHC  (cytosol)

10. (1R,6R)-6-hydroxy-2-succinylcyclohexa-2,4-diene-1-carboxylate hydrolyase (2-succinylbenzoate-forming) (rxn02832_c0), EC 4.2.1.113
   SHCHC -> H2O + Succinylbenzoate  (cytosol)
   Genes: SYNWH7803_RS11460

11. O-Succinylbenzoate:CoA ligase (AMP-forming) (rxn02831_c0), EC 6.2.1.26
   ATP + CoA + Succinylbenzoate -> PPi + AMP + H+ + Succinylbenzoyl-CoA  (cytosol)
   Genes: SYNWH7803_RS11455

12. O-Succinylbenzoyl-CoA 1,4-dihydroxy-2-naphthoate-lyase (rxn02898_c0), EC 4.1.3.36
   Succinylbenzoyl-CoA -> CoA + 1-4-Dihydroxy-2-naphthoate  (cytosol)
   Genes: SYNWH7803_RS05020

13. 4-(2-carboxyphenyl)-4-oxobutanoyl-CoA dehydratase (cyclizing) (rxn05024_c0), EC 4.1.3.36
   H+ + Succinylbenzoyl-CoA -> H2O + 1,4-Dihydroxy-2-naphthoyl-CoA  (cytosol)
   Genes: SYNWH7803_RS05020

14. rxn03397_c0, EC 2.1.1.201
   S-Adenosyl-L-methionine + 2-Octaprenyl-6-methoxy-1,4-benzoquinone -> S-Adenosyl-homocysteine + H+ + 2-Octaprenyl-3-methyl-6-methoxy-1,4-benzoquinone  (cytosol)

15. 2-Octaprenyl-3-methyl-6-methoxy-1,4-benzoquinone ,NADPH2:oxygen oxidoreductase (rxn04139_c0), EC 1.14.13.-
   NADPH + O2 + H+ + 2-Octaprenyl-3-methyl-6-methoxy-1,4-benzoquinone -> H2O + NADP + 2-Octaprenyl-3-methyl-5-hydroxy-6-methoxy-1,4-benzoquinone  (cytosol)

16. 3-demethylubiquinone-9 3-o-methyltransferase (rxn11946_c0), EC 2.1.1.64
   S-Adenosyl-L-methionine + 2-Octaprenyl-3-methyl-5-hydroxy-6-methoxy-1,4-benzoquinone -> S-Adenosyl-homocysteine + H+ + Ubiquinone-8  (cytosol)